A KEGG organism pathway
Organism: Leclercia sp. LSNIH3 (Prokaryotes > Bacteria > Enterobacteria > Leclercia)
Projected from a reference pathway through KEGG orthologs, so not all of it need apply to this organism.

## Reaction sequence 1
Step 1: Phenylacetic acid => Phenylacetyl-CoA. ATP + Phenylacetic acid + CoA <=> AMP + Diphosphate + Phenylacetyl-CoA (R02539, EC 6.2.1.30). Catalysed by phenylacetate-CoA ligase: paaF (C3F35_22355).
Step 2: Phenylacetyl-CoA => 2-(1,2-Epoxy-1,2-dihydrophenyl)acetyl-CoA. Phenylacetyl-CoA + Oxygen + NADPH + H+ <=> 2-(1,2-Epoxy-1,2-dihydrophenyl)acetyl-CoA + H2O + NADP+ (R09838, EC 1.14.13.149). Catalysed by ring-1,2-phenylacetyl-CoA epoxidase subunit PaaA: C3F35_22305; ring-1,2-phenylacetyl-CoA epoxidase subunit PaaB: C3F35_22310; ring-1,2-phenylacetyl-CoA epoxidase subunit PaaC: paaI (C3F35_22315); ring-1,2-phenylacetyl-CoA epoxidase subunit PaaD: paaJ (C3F35_22320); ring-1,2-phenylacetyl-CoA epoxidase subunit PaaE: paaK (C3F35_22325).
Step 3: 2-(1,2-Epoxy-1,2-dihydrophenyl)acetyl-CoA <=> 2-Oxepin-2(3H)-ylideneacetyl-CoA (R09837, EC 5.3.3.18). Catalysed by 2-(1,2-epoxy-1,2-dihydrophenyl)acetyl-CoA isomerase: paaB (C3F35_22335).
Step 4: 2-Oxepin-2(3H)-ylideneacetyl-CoA => 3-Oxo-5,6-dehydrosuberyl-CoA semialdehyde. 2-Oxepin-2(3H)-ylideneacetyl-CoA + H2O <=> 3-Oxo-5,6-dehydrosuberyl-CoA semialdehyde (R09836, EC 3.3.2.12). Catalysed by oxepin-CoA hydrolase / 3-oxo-5,6-dehydrosuberyl-CoA semialdehyde dehydrogenase: C3F35_22300.
Step 5: 3-Oxo-5,6-dehydrosuberyl-CoA semialdehyde => 3-Oxo-5,6-dehydrosuberyl-CoA. 3-Oxo-5,6-dehydrosuberyl-CoA semialdehyde + NADP+ + H2O <=> 3-Oxo-5,6-dehydrosuberyl-CoA + NADPH + H+ (R09820, EC 1.2.1.91). Catalysed by oxepin-CoA hydrolase / 3-oxo-5,6-dehydrosuberyl-CoA semialdehyde dehydrogenase: C3F35_22300.
Step 6: 3-Oxo-5,6-dehydrosuberyl-CoA => 5-Carboxy-2-pentenoyl-CoA. 3-Oxo-5,6-dehydrosuberyl-CoA + CoA <=> 5-Carboxy-2-pentenoyl-CoA + Acetyl-CoA (R09839, EC 2.3.1.223). Catalysed by 3-oxo-5,6-didehydrosuberyl-CoA/3-oxoadipyl-CoA thiolase: pcaF (C3F35_22350); 2-(1,2-epoxy-1,2-dihydrophenyl)acetyl-CoA isomerase: paaB.
Step 7: 5-Carboxy-2-pentenoyl-CoA => (3S)-3-Hydroxyadipyl-CoA. 5-Carboxy-2-pentenoyl-CoA + H2O <=> (3S)-3-Hydroxyadipyl-CoA (R06942, EC 4.2.1.17). Catalysed by enoyl-CoA hydratase: C3F35_22330.
Step 8: (3S)-3-Hydroxyadipyl-CoA => 3-Oxoadipyl-CoA. (3S)-3-Hydroxyadipyl-CoA + NAD+ <=> 3-Oxoadipyl-CoA + NADH + H+ (R06941, EC 1.1.1.157). Catalysed by 3-hydroxybutyryl-CoA dehydrogenase: paaC (C3F35_22340).
Step 9: 3-Oxoadipyl-CoA => Succinyl-CoA. Succinyl-CoA + Acetyl-CoA <=> CoA + 3-Oxoadipyl-CoA (R00829, EC 2.3.1.174). Catalysed by 3-oxo-5,6-didehydrosuberyl-CoA/3-oxoadipyl-CoA thiolase: pcaF.

## Further reactions
- Phenylacetyl-CoA => Phenylacetic acid. Phenylacetyl-CoA + H2O <=> Phenylacetic acid + CoA (R09840, EC 3.1.2.-). Catalysed by acyl-CoA thioesterase: paaD (C3F35_22345).
- Phenylpyruvate <=> L-Phenylalanine. L-Phenylalanine + 2-Oxoglutarate <=> Phenylpyruvate + L-Glutamate (R00694, EC 2.6.1.1, 2.6.1.57, 2.6.1.9). Catalysed by aspartate aminotransferase: C3F35_03825; histidinol-phosphate aminotransferase: C3F35_20000; aromatic-amino-acid transaminase: C3F35_10325.
- D-Phenylalanine => Phenylpyruvate. D-Phenylalanine + H2O + Quinone <=> Phenylpyruvate + Ammonia + Hydroquinone (R01374, EC 1.4.5.1). Catalysed by D-amino-acid dehydrogenase: C3F35_21150.
- Phenylacetaldehyde <=> Phenylacetic acid. Phenylacetaldehyde + NAD+ + H2O <=> Phenylacetic acid + NADH + H+ (R02536, EC 1.2.1.39). Catalysed by phenylacetaldehyde dehydrogenase: C3F35_22285.
- 2-Phenylacetamide => Phenylacetic acid. 2-Phenylacetamide + H2O <=> Phenylacetic acid + Ammonia (R02540, EC 3.5.1.4). Catalysed by amidase: C3F35_01720, C3F35_21225.
- L-Phenylalanine => N-Acetyl-L-phenylalanine. Acetyl-CoA + L-Phenylalanine <=> CoA + N-Acetyl-L-phenylalanine (R00693, EC 2.3.1.53). Catalysed by L-phenylalanine/L-methionine N-acetyltransferase: C3F35_13390.
- L-Phenylalanine => 2-Phenylacetamide. L-Phenylalanine + Oxygen <=> 2-Phenylacetamide + CO2 (R00698, EC 1.11.1.21). Catalysed by catalase-peroxidase: katG (C3F35_12390).
- Phenethylamine <=> Phenylacetaldehyde. Phenethylamine + Oxygen + H2O <=> Phenylacetaldehyde + Ammonia + Hydrogen peroxide (R02613, EC 1.4.3.21). Catalysed by primary-amine oxidase: C3F35_22295.

Name of this pathway: Phenylalanine metabolism - Leclercia sp. LSNIH3
KEGG pathway leh00360
Class: Metabolism > Amino acid metabolism

## Modules complete in this genome
- Phenylacetate degradation, phenylaxetate => acetyl-CoA/succinyl-CoA (M00878)
